Transport reactions in Homo sapiens (part 20 of 22)
Subsystem of Generic genome-scale metabolic model of Homo sapiens (QuantitativeBiology/ai-hackathon-humangem), a genome-scale metabolic model of Homo sapiens. It holds 4018 reactions and 538 genes.

3492. transport of 2-oxobutyrate (cytosol to mitochondria)
   2-oxobutyrate [cytosol] + H+ [cytosol] => 2-oxobutyrate [mitochondria] + H+ [mitochondria]
   Genes: SLC16A8 or SLC16A6 or SLC16A7 or SLC16A3 or SLC16A1 or SLC16A4 or SLC16A5
   Evidence: PMID 12107270, 12739169, 12829793, 17245649, 18375207, 8476015, 8557697, 9786900

3493. transport of 2-oxobutyrate (cytosol to mitochondria)
   2-oxobutyrate [mitochondria] + H+ [inner mitochondria] => 2-oxobutyrate [cytosol] + H+ [mitochondria]
   Genes: SLC16A8 or SLC16A6 or SLC16A7 or SLC16A3 or SLC16A1 or SLC16A4 or SLC16A5
   Evidence: PMID 17603022, 6240978, 7876265

3494. Transport by ABCg2 into Extracellular Space, EC 7.6.2.2
   ATP [cytosol] + H2O [cytosol] + protoporphyrin [cytosol] => ADP [cytosol] + H+ [cytosol] + Pi [cytosol] + protoporphyrin [extracellular]
   Genes: ABCG2
   Evidence: PMID 20705604

3495. Tyraminium Proton Symport, Cytosol, EC 7.6.2.2
   H+ [cytosol] + tyramine [cytosol] <=> H+ [extracellular] + tyramine [extracellular]
   Genes: SLC29A4
   Evidence: PMID 16099839

3496. Tyraminium Transport, Cytosol, EC 7.6.2.2
   tyramine [cytosol] <=> tyramine [extracellular]
   Genes: SLC22A2 or SLC22A3 or SLC22A1
   Evidence: PMID 16722235

3497. Tryptaminium Transport, Cytosol
   H+ [cytosol] + tryptamine [cytosol] <=> H+ [extracellular] + tryptamine [extracellular]
   Genes: SLC29A4
   Evidence: PMID 16099839, 22396231

3498. Transport in via Sodium Symport into Extracellular Space
   Na+ [extracellular] + selenomethionine [extracellular] => Na+ [cytosol] + selenomethionine [cytosol]
   Genes: (CLTRN and SLC6A19) or (ACE2 and SLC6A19) or SLC38A1 or SLC38A2 or SLC22A5
   Evidence: PMID 2723818

3499. Assumed Passive Diffusion into Extracellular Space
   selenomethionine [extracellular] <=> selenomethionine [cytosol]

3500. Transport (ATP-Dependent) into Extracellular Space
   5(S)-HEPE [cytosol] + ATP [cytosol] + H2O [cytosol] => 5(S)-HEPE [extracellular] + ADP [cytosol] + H+ [cytosol] + Pi [cytosol]
   Genes: ABCC1 or ABCC4
   Evidence: PMID 18353444, 23945567

3501. Transport (ATP-Dependent) into Extracellular Space, EC 7.6.2.2
   5,15-DiHETE [cytosol] + ATP [cytosol] + H2O [cytosol] => 5,15-DiHETE [extracellular] + ADP [cytosol] + H+ [cytosol] + Pi [cytosol]
   Genes: ABCC1 or ABCC4
   Evidence: PMID 18353444, 23945567

3502. Transport (ATP-Dependent) into Extracellular Space
   15-deoxy-prostaglandin J2 [cytosol] + ATP [cytosol] + H2O [cytosol] => 15-deoxy-prostaglandin J2 [extracellular] + ADP [cytosol] + H+ [cytosol] + Pi [cytosol]
   Genes: ABCC1 or ABCC4
   Evidence: PMID 12835412, 18353444

3503. Transport (ATP-Dependent) into Extracellular Space, EC 7.6.2.2
   11-dehydro-thromboxane B2 [cytosol] + ATP [cytosol] + H2O [cytosol] => 11-dehydro-thromboxane B2 [extracellular] + ADP [cytosol] + H+ [cytosol] + Pi [cytosol]
   Genes: ABCC1 or ABCC4
   Evidence: PMID 12835412, 18353444

3504. Transport by Ent1/Ent2 into Extracellular Space
   quinonoid dihydrobiopterin [extracellular] <=> quinonoid dihydrobiopterin [cytosol]
   Evidence: PMID 20956085

3505. Export Mediated by ATP Binding Cassette (ABC) Transporters, EC 7.6.2.2
   ATP [cytosol] + H2O [cytosol] + sphingosine-1-phosphate [cytosol] => ADP [cytosol] + H+ [cytosol] + Pi [cytosol] + sphingosine-1-phosphate [extracellular]
   Genes: ABCC1 or ABCA1

3506. Facilitated Diffusion Through Uniport Octs Transporters into Extracellular Space
   1,3-diaminopropane [cytosol] <=> 1,3-diaminopropane [extracellular]
   Genes: SLC22A2 or SLC22A3 or SLC22A1
   Evidence: PMID 23458604, 21128598

3507. (3, 4-Dihydroxyphenyl)Acetate (Dopac) Transport, Cytosol
   3,4-dihydroxyphenylacetate [cytosol] <=> 3,4-dihydroxyphenylacetate [extracellular]
   Genes: SLC22A8 or SLC22A6
   Evidence: PMID 14737013

3508. 3, 4-Dihydroxymandelate Transport, Cytosol
   3,4-dihydroxymandelate [cytosol] <=> 3,4-dihydroxymandelate [extracellular]
   Genes: SLC22A8 or SLC22A6
   Evidence: PMID 14737013

3509. 5-Methoxytryptophol Transport, Cytosol
   5-methoxytryptophol [cytosol] <=> 5-methoxytryptophol [extracellular]
   Genes: SLC22A8 or SLC22A6
   Evidence: PMID 14737013

3510. Transport of Isobutyrylglycine into Cytosol
   isobutyrylglycine [mitochondria] => isobutyrylglycine [cytosol]
   Evidence: PMID 20836999

3511. Transport of Isobutyrylglycine into Extracellular Space, EC 3.1.2.2
   isobutyrylglycine [cytosol] => isobutyrylglycine [extracellular]
   Evidence: PMID 20836999

3512. Transport of N-Acetyl-L-Cysteine into Cytosol
   N-acetyl-L-cysteine [mitochondria] <=> N-acetyl-L-cysteine [cytosol]

3513. Transport of N-Acetyl-L-Cysteine into Extracellular Space
   N-acetyl-L-cysteine [cytosol] <=> N-acetyl-L-cysteine [extracellular]

3514. Transport of Trans-4-Coumarate, Mitochondrial
   4-coumarate [mitochondria] <=> 4-coumarate [cytosol]

3515. Transport of 4-Hydroxybenzoate, Extracellular Space
   4-hydroxybenzoate [cytosol] => 4-hydroxybenzoate [extracellular]

3516. Transport of Succinic Semialdehyde, Mitochondrial
   succinate semialdehyde [mitochondria] <=> succinate semialdehyde [cytosol]

3517. Transport of Succinic Semialdehyde, Extracellular Space, EC 3.1.2.2
   succinate semialdehyde [cytosol] <=> succinate semialdehyde [extracellular]

3518. Transport of 15(R)-HEPE, Endoplasmatic Reticulum, Active Transport
   15(R)-HEPE [endoplasmic reticulum] + ATP [endoplasmic reticulum] + H2O [endoplasmic reticulum] => 15(R)-HEPE [cytosol] + ADP [endoplasmic reticulum] + H+ [endoplasmic reticulum] + Pi [endoplasmic reticulum]
   Evidence: PMID 24653705, 9831619, 5555776, 23104810

3519. Transport of 15(R)-HEPE, Extracellular Space, Active Transport, EC 3.1.2.2
   15(R)-HEPE [cytosol] + ATP [cytosol] + H2O [cytosol] => 15(R)-HEPE [extracellular] + ADP [cytosol] + H+ [cytosol] + Pi [cytosol]
   Evidence: PMID 24653705, 9831619, 5555776, 23104810

3520. Transport of Succinic Semialdehyde, Mitochondrial
   ecgonine-methyl ester [endoplasmic reticulum] <=> ecgonine-methyl ester [cytosol]

3521. Transport of Succinic Semialdehyde, Extracellular Space
   ecgonine-methyl ester [cytosol] <=> ecgonine-methyl ester [extracellular]

3522. transport of 12-hydroxy-arachidonate (cytosol to endoplasmic reticulum)
   12-hydroxy-arachidonate [endoplasmic reticulum] + ATP [endoplasmic reticulum] + H2O [endoplasmic reticulum] => 12-hydroxy-arachidonate [cytosol] + ADP [endoplasmic reticulum] + H+ [endoplasmic reticulum] + Pi [endoplasmic reticulum]
   Evidence: PMID 9831619, 5555776, 23104810

3523. Transport of 12 Hydroxy Arachidonic Acid, Extracellular Space, Active Transport
   12-hydroxy-arachidonate [cytosol] + ATP [cytosol] + H2O [cytosol] => 12-hydroxy-arachidonate [extracellular] + ADP [cytosol] + H+ [cytosol] + Pi [cytosol]
   Evidence: PMID 9831619, 5555776, 23104810

3524. transport of 18-hydroxy-arachidonate (cytosol to endoplasmic reticulum)
   18-hydroxy-arachidonate [endoplasmic reticulum] + ATP [endoplasmic reticulum] + H2O [endoplasmic reticulum] => 18-hydroxy-arachidonate [cytosol] + ADP [endoplasmic reticulum] + H+ [endoplasmic reticulum] + Pi [endoplasmic reticulum]
   Evidence: PMID 9831619, 5555776, 23104810

3525. Transport of 18 Hydroxy Arachidonic Acid, Extracellular Space, Active Transport
   18-hydroxy-arachidonate [cytosol] + ATP [cytosol] + H2O [cytosol] => 18-hydroxy-arachidonate [extracellular] + ADP [cytosol] + H+ [cytosol] + Pi [cytosol]
   Evidence: PMID 9831619, 5555776, 23104810

3526. Transport of Squalene, Endoplasmatic Reticulum, within Chylomicron
   squalene [endoplasmic reticulum] => squalene [cytosol]
   Evidence: PMID 10998465

3527. Transport of Squalene, Extracellular Space, within Chylomicron
   squalene [cytosol] => squalene [extracellular]
   Evidence: PMID 10998465

3528. Transport of 5-Guanidino-2-Oxopentanoic Acid, Peroxisomal
   5-guanidino-2-oxopentanoate [peroxisome] <=> 5-guanidino-2-oxopentanoate [cytosol]
   Genes: PXMP2
   Evidence: PMID 19352492
   Note: PXMP2 forms a non-selective pore in the peroxisomal membrane; Pxmp2-/- mice keep part of this permeability (PMID:19352492)

3529. Transport of 5-Guanidino-2-Oxopentanoic Acid, Extracellular
   5-guanidino-2-oxopentanoate [cytosol] <=> 5-guanidino-2-oxopentanoate [extracellular]

3530. Transport of 3Beta-Hydroxyandrost-5-En-17-One
   ATP [cytosol] + dehydroepiandrosterone [cytosol] + H2O [cytosol] => ADP [cytosol] + dehydroepiandrosterone [extracellular] + H+ [cytosol] + Pi [cytosol]
   Evidence: PMID 15448171

3531. Transport of 16Alpha-Hydroxydehydroepiandrosterone, Endoplasmatic Reticulum
   16alpha-hydroxydehydroepiandrosterone [endoplasmic reticulum] + ATP [cytosol] + H2O [cytosol] => 16alpha-hydroxydehydroepiandrosterone [cytosol] + ADP [cytosol] + H+ [cytosol] + Pi [cytosol]
   Evidence: PMID 15290871

3532. Transport of 16Alpha-Hydroxydehydroepiandrosterone, Extracellular
   16alpha-hydroxydehydroepiandrosterone [cytosol] + ATP [cytosol] + H2O [cytosol] => 16alpha-hydroxydehydroepiandrosterone [extracellular] + ADP [cytosol] + H+ [cytosol] + Pi [cytosol]
   Genes: ABCB1
   Evidence: PMID 15290871

3533. Transport of 5Alpha-Androstane-3, 17-Dione, Endoplasmatic Reticulum
   5alpha-androstane-3,17-dione [endoplasmic reticulum] + ATP [cytosol] + H2O [cytosol] => 5alpha-androstane-3,17-dione [cytosol] + ADP [cytosol] + H+ [cytosol] + Pi [cytosol]
   Evidence: PMID 15290871

3534. Transport of 5Alpha-Androstane-3, 17-Dione, Extracellular
   5alpha-androstane-3,17-dione [cytosol] + ATP [cytosol] + H2O [cytosol] => 5alpha-androstane-3,17-dione [extracellular] + ADP [cytosol] + H+ [cytosol] + Pi [cytosol]
   Genes: ABCB1
   Evidence: PMID 15290871

3535. Transport of Estrone, Extracellular
   ATP [cytosol] + estrone [cytosol] + H2O [cytosol] => ADP [cytosol] + estrone [extracellular] + H+ [cytosol] + Pi [cytosol]
   Evidence: PMID 15290871, 11105986

3536. Transport of 2-Hydroxyestrone, Extracellular
   2-hydroxyestrone [cytosol] + ATP [cytosol] + H2O [cytosol] => 2-hydroxyestrone [extracellular] + ADP [cytosol] + H+ [cytosol] + Pi [cytosol]
   Evidence: PMID 15290871, 11105986

3537. transport of cholesterol-ester-palm (cytosol to endoplasmic reticulum)
   cholesterol-ester-palm [endoplasmic reticulum] => cholesterol-ester-palm [cytosol]
   Evidence: PMID 10998465

3538. Transport of Cholesterol-Ester-Palm, Extracellular Space, within Lipoproteins
   cholesterol-ester-palm [cytosol] => cholesterol-ester-palm [extracellular]
   Evidence: PMID 10998465

3539. transport of 24-hydroxycholesterol (cytosol to endoplasmic reticulum)
   24-hydroxycholesterol [endoplasmic reticulum] => 24-hydroxycholesterol [cytosol]
   Evidence: PMID 10998465

3540. transport of 24-hydroxycholesterol (cytosol to extracellular)
   24-hydroxycholesterol [cytosol] => 24-hydroxycholesterol [extracellular]
   Evidence: PMID 10998465

3541. Transport of 26-Hydroxycholesterol, Extracellular Space, within Lipoproteins
   26-hydroxycholesterol [cytosol] => 26-hydroxycholesterol [extracellular]
   Evidence: PMID 10998465

3542. Transport of 25-Hydroxycholesterol, Endoplasmatic Reticulum, within Lipoproteins
   25-hydroxycholesterol [endoplasmic reticulum] => 25-hydroxycholesterol [cytosol]
   Evidence: PMID 10998465

3543. Transport of 25-Hydroxycholesterol, Extracellular Space, within Lipoproteins
   25-hydroxycholesterol [cytosol] => 25-hydroxycholesterol [extracellular]
   Evidence: PMID 10998465

3544. Transport of Desmosterol, Endoplasmatic Reticulum, within Lipoproteins
   desmosterol [endoplasmic reticulum] => desmosterol [cytosol]
   Evidence: PMID 10998465

3545. Transport of Desmosterol, Extracellular Space, within Lipoproteins
   desmosterol [cytosol] => desmosterol [extracellular]
   Evidence: PMID 10998465

3546. Transport of 3-Iodo-L-Tyrosine
   3-iodo-L-tyrosine [cytosol] + Na+ [extracellular] <=> 3-iodo-L-tyrosine [extracellular] + Na+ [cytosol]

3547. Transport of 3, 5-Diiodo-L-Tyrosine
   3,5-diiodo-L-tyrosine [cytosol] + Na+ [extracellular] <=> 3,5-diiodo-L-tyrosine [extracellular] + Na+ [cytosol]

3548. Transport of 13-Cis-Retinoate
   13-cis-retinoate [cytosol] <=> 13-cis-retinoate [extracellular]

3549. Transport of 9-Cis-Retinoate
   9-cis-retinoate [cytosol] <=> 9-cis-retinoate [extracellular]

3550. 2, 5-Dihydroxybenzoate Diffusion, Cytosol
   2,5-dihydroxybenzoate [cytosol] <=> 2,5-dihydroxybenzoate [extracellular]

3551. Formyl-N-Acetyl-5-Methoxykynurenamine Diffusion, Cytosol
   formyl-N-acetyl-5-methoxykynurenamine [cytosol] <=> formyl-N-acetyl-5-methoxykynurenamine [extracellular]

3552. Peroxynitrite Diffusion, Cytosol
   peroxynitrite [cytosol] <=> peroxynitrite [extracellular]
   Evidence: PMID 19267456

3553. Transport of HomocysteineThiolactone
   homocysteine-thiolactone [cytosol] <=> homocysteine-thiolactone [extracellular]
   Evidence: PMID 22406444

3554. Transport (ATP-Dependent) into Extracellular Space
   ATP [cytosol] + gamma-glutamyl-cysteine [cytosol] + H2O [cytosol] => ADP [cytosol] + gamma-glutamyl-cysteine [extracellular] + H+ [cytosol] + Pi [cytosol]
   Evidence: PMID 12897433

3555. Melatonin Diffusion, Cytosol
   melatonin [cytosol] => melatonin [extracellular]
   Evidence: PMID 15649735

3556. 6-Hydroxymelatonin Diffusion, Cytosol
   6-hydroxymelatonin [cytosol] => 6-hydroxymelatonin [extracellular]

3557. Assumed Passive Diffusion into Extracellular Space
   picolinic acid [cytosol] <=> picolinic acid [extracellular]

3558. Assumed Passive Diffusion into Extracellular Space
   uroporphyrin I [cytosol] <=> uroporphyrin I [extracellular]

3559. Assumed Passive Diffusion into Extracellular Space
   porphobilinogen [cytosol] <=> porphobilinogen [extracellular]

3560. Assumed Passive Diffusion into Extracellular Space
   propane-1,2-diol [cytosol] <=> propane-1,2-diol [extracellular]

3561. Assumed Passive Diffusion into Extracellular Space
   S-adenosylmethioninamine [cytosol] <=> S-adenosylmethioninamine [extracellular]
   Evidence: PMID 12031851

3562. Assumed Passive Diffusion into Extracellular Space
   L-xylulose [cytosol] <=> L-xylulose [extracellular]

3563. Assumed Passive Diffusion into Extracellular Space
   D-xylulose [cytosol] <=> D-xylulose [extracellular]

3564. Assumed Passive Diffusion into Extracellular Space
   D-gluconic acid [cytosol] <=> D-gluconic acid [extracellular]

3565. Assumed Passive Diffusion into Extracellular Space
   malonic-dialdehyde [cytosol] <=> malonic-dialdehyde [extracellular]
   Evidence: PMID 7132582

3566. Assumed Passive Diffusion into Extracellular Space
   Methanethiol [cytosol] <=> Methanethiol [extracellular]

3567. Assumed Passive Diffusion into Extracellular Space
   imidazole-4-acetate [extracellular] <=> imidazole-4-acetate [cytosol]

3568. Passive Diffusion into Extracellular Space
   sphinganine [extracellular] <=> sphinganine [cytosol]
   Evidence: PMID 16009329, 25133174

3569. transport of sphinganine (cytosol to endoplasmic reticulum)
   sphinganine [cytosol] <=> sphinganine [endoplasmic reticulum]

3570. transport of sphinganine (cytosol to nucleus)
   sphinganine [cytosol] <=> sphinganine [nucleus]
   Evidence: PMID 29937227, 32530796
   Note: Lipid with no transporter: the outer nuclear membrane is continuous with the ER and joins the inner nuclear membrane at the nuclear pores, so the lipid reaches the nuclear envelope and inner nuclear membrane by lateral diffusion in this continuous membrane (PMID:29937227, PMID:32530796).

3571. Sphinganine Intracellular Transport
   sphinganine [cytosol] <=> sphinganine [Golgi apparatus]

3572. Assumed Passive Diffusion into Extracellular Space
   2-arachidonoylglycerol [cytosol] <=> 2-arachidonoylglycerol [extracellular]
   Evidence: PMID 16808043, 25817877

3573. Transport (ATP-Dependent) into Extracellular Space
   12,13-hydroxyoctadec-9(z)-enoate [cytosol] + ATP [cytosol] + H2O [cytosol] => 12,13-hydroxyoctadec-9(z)-enoate [extracellular] + ADP [cytosol] + H+ [cytosol] + Pi [cytosol]
   Evidence: PMID 9831619, 5555776, 23104810

3574. Transport (ATP-Dependent) into Extracellular Space
   9,10-hydroxyoctadec-12(Z)-enoate [cytosol] + ATP [cytosol] + H2O [cytosol] => 9,10-hydroxyoctadec-12(Z)-enoate [extracellular] + ADP [cytosol] + H+ [cytosol] + Pi [cytosol]
   Evidence: PMID 9831619, 5555776, 23104810

3575. Transport to Extracellular Space
   fructose-1,6-bisphosphate [cytosol] <=> fructose-1,6-bisphosphate [extracellular]

3576. Transport of Cocaine
   cocaine [extracellular] <=> cocaine [cytosol]

3577. Transport of Cocaine, Endoplasmic Reticulum
   cocaine [cytosol] <=> cocaine [endoplasmic reticulum]

3578. Transport of 5-Amino-2-Oxopentanoic Acid, Peroxisome
   5-amino-2-oxopentanoic acid [peroxisome] <=> 5-amino-2-oxopentanoic acid [cytosol]
   Genes: PXMP2
   Evidence: PMID 19352492
   Note: PXMP2 forms a non-selective pore in the peroxisomal membrane; Pxmp2-/- mice keep part of this permeability (PMID:19352492)

3579. Transport of 5-Amino-2-Oxopentanoic Acid, Extracellular
   5-amino-2-oxopentanoic acid [cytosol] <=> 5-amino-2-oxopentanoic acid [extracellular]

3580. Transport of Lanosterol, Endoplasmic Reticulum
   lanosterol [endoplasmic reticulum] => lanosterol [cytosol]

3581. Transport of Lanosterol
   lanosterol [cytosol] => lanosterol [extracellular]
   Evidence: PMID 10998465

3582. Transport of Apo B, Extracellular
   apoB100 [cytosol] <=> apoB100 [extracellular]

3583. Transport of Apo C1, Extracellular
   apoC1 [cytosol] <=> apoC1 [extracellular]

3584. Transport of Apo C2, Extracellular
   apoC2 [cytosol] <=> apoC2 [extracellular]

3585. Transport of Apo C3, Extracellular
   apoC3 [cytosol] <=> apoC3 [extracellular]

3586. Transport of Apo E, Extracellular
   apoE [cytosol] <=> apoE [extracellular]

3587. Dopamine 4-0-Sulfate Transport (Diffusion)
   Dopamine 4-O-Sulphate [cytosol] => Dopamine 4-O-Sulphate [extracellular]
   Evidence: PMID 23826355

3588. Dopamine 4-O-Glucuronide Transport, EC 7.6.2.2
   ATP [cytosol] + H2O [cytosol] + Dopamine-4-O-Glucuronide [cytosol] => ADP [cytosol] + H+ [cytosol] + Pi [cytosol] + Dopamine-4-O-Glucuronide [extracellular]
   Genes: ABCC1

3589. Dopamine 3-O-Glucuronide Transport, EC 7.6.2.2
   ATP [cytosol] + H2O [cytosol] + Dopamine-3-O-Glucuronide [cytosol] => ADP [cytosol] + H+ [cytosol] + Pi [cytosol] + Dopamine-3-O-Glucuronide [extracellular]
   Genes: ABCC1
   Evidence: PMID 8640791

3590. Transport of 5-S-Glutathionyl-L-Dopa, EC 7.6.2.2
   5-S-glutathionyl-L-dopa [cytosol] + ATP [cytosol] + H2O [cytosol] => 5-S-glutathionyl-L-dopa [extracellular] + ADP [cytosol] + H+ [cytosol] + Pi [cytosol]
   Genes: RALBP1 or ABCC1
   Evidence: PMID 9164836

3591. Transport of 5-S-Cysteinyldopa
   5-S-cysteinyldopa [cytosol] <=> 5-S-cysteinyldopa [extracellular]

3592. Transport of 4-S-Glutathionyl-5, 6-Dihydroxyindoline
   5-S-glutathionyl-aminochrome reduced [cytosol] + ATP [cytosol] + H2O [cytosol] => 5-S-glutathionyl-aminochrome reduced [extracellular] + ADP [cytosol] + H+ [cytosol] + Pi [cytosol]

3593. Transport of 5-S-Cysteinyldopamine
   5-S-Cysteinyldopamine [cytosol] <=> 5-S-Cysteinyldopamine [extracellular]

3594. Transport of 5-S-Glutathionyl-Dopamine, EC 7.6.2.2
   5-S-glutathionyl-dopamine [cytosol] + ATP [cytosol] + H2O [cytosol] => 5-S-glutathionyl-dopamine [extracellular] + ADP [cytosol] + H+ [cytosol] + Pi [cytosol]
   Genes: RALBP1 or ABCC1

3595. Transport of 6, 7-Dihydroxy-1, 2, 3, 4-Tetrahydroisoquinoline
   6,7-dihydroxy-1,2,3,4-tetrahydroisoquinoline [cytosol] <=> 6,7-dihydroxy-1,2,3,4-tetrahydroisoquinoline [extracellular]
   Evidence: PMID 8420138

3596. Transport of 6, 7-Dihydroxy-1, 2, 3, 4-Tetrahydroisoquinoline
   1,2-dehydrosalsolinol [cytosol] <=> 1,2-dehydrosalsolinol [extracellular]
   Evidence: PMID 8420138

3597. Ganglioside Ga1 (Asialo Gm1) Endocytosis
   GA1 [extracellular] => GA1 [lysosome]

3598. Ganglioside Gm1A Endocytosis
   GM1alpha [extracellular] => GM1alpha [lysosome]

3599. Ganglioside Gm2A Endocytosis
   GM2alpha [extracellular] => GM2alpha [lysosome]

3600. Ganglioside Gd3 Endocytosis
   GD3 [extracellular] => GD3 [Golgi apparatus]

3601. Ganglioside Gd3 Endocytosis
   GD3 [extracellular] => GD3 [lysosome]

3602. Transport of Gd3, Lysosomal
   GD3 [lysosome] => GD3 [cytosol]

3603. Transport of Gd3, Mitochondrial
   GD3 [cytosol] => GD3 [mitochondria]

3604. Ganglioside Gm1 Endocytosis
   Ganglioside Gm1 [extracellular] => Ganglioside Gm1 [Golgi apparatus]

3605. Ganglioside Gm1 Endocytosis
   Ganglioside Gm1 [extracellular] => Ganglioside Gm1 [lysosome]

3606. Ganglioside Gm2 Endocytosis
   GM2 [extracellular] => GM2 [Golgi apparatus]

3607. Ganglioside Gm2 Endocytosis
   GM2 [extracellular] => GM2 [lysosome]

3608. Ammonia Er Transport, Diffusion
   NH4+ [cytosol] <=> NH4+ [endoplasmic reticulum]

3609. Omega Hydroxy Testosterone Transport
   19-hydroxytestosterone [cytosol] <=> 19-hydroxytestosterone [endoplasmic reticulum]

3610. transport of UDP-galactose (cytosol to nucleus)
   UDP-galactose [cytosol] <=> UDP-galactose [nucleus]

3611. UDPgalactose Transport, Endoplasmatic Reticulum
   UDP-galactose [cytosol] => UDP-galactose [endoplasmic reticulum]

3612. Fatty Acid Intracellular Transport, Mitochondrial
   (9Z,12Z,15Z,18Z)-tetracosatetraenoyl-CoA [cytosol] <=> (9Z,12Z,15Z,18Z)-tetracosatetraenoyl-CoA [mitochondria]

3613. Fatty Acid Intracellular Transport, Mitochondrial
   (6Z,9Z,12Z,15Z,18Z)-tetracosapentaenoyl-CoA [cytosol] <=> (6Z,9Z,12Z,15Z,18Z)-tetracosapentaenoyl-CoA [mitochondria]

3614. Fatty Acid Intracellular Transport, Mitochondrial
   (9Z,12Z,15Z,18Z,21Z)-tetracosapentaenoyl-CoA [cytosol] <=> (9Z,12Z,15Z,18Z,21Z)-tetracosapentaenoyl-CoA [mitochondria]

3615. Phytoceramide Transport, Golgi Apparatus
   Phytoceramide [cytosol] => Phytoceramide [Golgi apparatus]

3616. Phytoceramide Transport, Endoplasmatic Reticulum
   Phytoceramide [cytosol] => Phytoceramide [endoplasmic reticulum]

3617. transport of sphingosine (cytosol to nucleus)
   sphingosine [cytosol] <=> sphingosine [nucleus]
   Evidence: PMID 29937227, 32530796
   Note: Lipid with no transporter: the outer nuclear membrane is continuous with the ER and joins the inner nuclear membrane at the nuclear pores, so the lipid reaches the nuclear envelope and inner nuclear membrane by lateral diffusion in this continuous membrane (PMID:29937227, PMID:32530796).

3618. Sphingosine Intracellular Transport
   sphingosine [cytosol] <=> sphingosine [Golgi apparatus]

3619. Dihydroceramide Transport, Golgi Apparatus
   dihydroceramide pool [cytosol] => dihydroceramide pool [Golgi apparatus]

3620. Dihydroceramide Transport, Endoplasmatic Reticulum
   dihydroceramide pool [cytosol] => dihydroceramide pool [endoplasmic reticulum]

3621. Phytosphingosine Transport, from Golgi to Cytosol (Flippase?)
   phytosphingosine [Golgi apparatus] => phytosphingosine [cytosol]

3622. Phytosphingosine Transport, from Er to Cytosol (Flippase?)
   phytosphingosine [endoplasmic reticulum] => phytosphingosine [cytosol]

3623. Transport of 3, 4-Dihydroxyphenylethanol via Passive Diffusion
   3,4-Dihydroxyphenylethanol [extracellular] <=> 3,4-Dihydroxyphenylethanol [cytosol]

3624. Galactocerebroside Intracellular Transport
   D-galactosyl-N-acylsphingosine [cytosol] <=> D-galactosyl-N-acylsphingosine [endoplasmic reticulum]

3625. transport of D-galactosyl-N-acylsphingosine (cytosol to nucleus)
   D-galactosyl-N-acylsphingosine [cytosol] <=> D-galactosyl-N-acylsphingosine [nucleus]
   Evidence: PMID 29937227, 32530796
   Note: Lipid with no transporter: the outer nuclear membrane is continuous with the ER and joins the inner nuclear membrane at the nuclear pores, so the lipid reaches the nuclear envelope and inner nuclear membrane by lateral diffusion in this continuous membrane (PMID:29937227, PMID:32530796).

3626. transport of ceramide pool (cytosol to nucleus)
   ceramide pool [cytosol] <=> ceramide pool [nucleus]
   Evidence: PMID 29937227, 32530796
   Note: Lipid with no transporter: the outer nuclear membrane is continuous with the ER and joins the inner nuclear membrane at the nuclear pores, so the lipid reaches the nuclear envelope and inner nuclear membrane by lateral diffusion in this continuous membrane (PMID:29937227, PMID:32530796).

3627. Transport of Gd1A
   GD1a [Golgi apparatus] => GD1a [cytosol]

3628. transport of GD1a (cytosol to nucleus)
   GD1a [cytosol] <=> GD1a [nucleus]
   Evidence: PMID 29937227, 32530796
   Note: Lipid with no transporter: the outer nuclear membrane is continuous with the ER and joins the inner nuclear membrane at the nuclear pores, so the lipid reaches the nuclear envelope and inner nuclear membrane by lateral diffusion in this continuous membrane (PMID:29937227, PMID:32530796).

3629. ADP/ATP Transporter, Golgi
   ADP [Golgi apparatus] + ATP [cytosol] => ADP [cytosol] + ATP [Golgi apparatus]

3630. Transport of Gd1B
   GD1b [cytosol] <=> GD1b [lysosome]

3631. Adenosine 3', 5'-Bisphosphate Lysosome Transport
   PAP [lysosome] => PAP [cytosol]

3632. Glucuronidated bile acid excretion (CA-24G)
   ATP [cytosol] + H2O [cytosol] + Cholic acid-24glucuronide, CA-24G [cytosol] => ADP [cytosol] + H+ [cytosol] + Pi [cytosol] + Cholic acid-24glucuronide, CA-24G [extracellular]
   Genes: ABCC2 or ABCC3 or ABCG2
   Evidence: PMID 10529008, 25210150

3633. Glucuronidated Compound Transport (CA-24G)
   Cholic acid-24glucuronide, CA-24G [cytosol] <=> Cholic acid-24glucuronide, CA-24G [endoplasmic reticulum]

3634. Glucuronidated bile acid excretion (CDCA-24G)
   ATP [cytosol] + H2O [cytosol] + Chenodeoxycholic acid-24glucuronide, CDCA-24G [cytosol] => ADP [cytosol] + H+ [cytosol] + Pi [cytosol] + Chenodeoxycholic acid-24glucuronide, CDCA-24G [extracellular]
   Genes: ABCC2 or ABCB11 or ABCC3 or ABCG2
   Evidence: PMID 10529008, 25210150

3635. Glucuronidated Compound Transport (CDCA-24G)
   Chenodeoxycholic acid-24glucuronide, CDCA-24G [cytosol] <=> Chenodeoxycholic acid-24glucuronide, CDCA-24G [endoplasmic reticulum]

3636. Glucuronidated bile acid excretion (CDCA-3G)
   ATP [cytosol] + H2O [cytosol] + Chenodeoxycholic acid-3glucuronide, CDCA-3G [cytosol] => ADP [cytosol] + H+ [cytosol] + Pi [cytosol] + Chenodeoxycholic acid-3glucuronide, CDCA-3G [extracellular]
   Genes: ABCC2 or ABCB11 or ABCC3 or ABCG2
   Evidence: PMID 10529008, 25210150

3637. Glucuronidated Compound Transport (CDCA-3G)
   Chenodeoxycholic acid-3glucuronide, CDCA-3G [cytosol] <=> Chenodeoxycholic acid-3glucuronide, CDCA-3G [endoplasmic reticulum]

3638. Glucuronidated bile acid excretion (DCA-24g)
   ATP [cytosol] + H2O [cytosol] + Deoxycholic acid-24glucuronide, CDA-24G [cytosol] => ADP [cytosol] + H+ [cytosol] + Pi [cytosol] + Deoxycholic acid-24glucuronide, CDA-24G [extracellular]
   Genes: ABCC2 or ABCB11 or ABCC3 or ABCG2
   Evidence: PMID 10529008, 25210150

3639. Glucuronidated Compound Transport (DCA-24g)
   Deoxycholic acid-24glucuronide, CDA-24G [cytosol] <=> Deoxycholic acid-24glucuronide, CDA-24G [endoplasmic reticulum]

3640. Glucuronidated bile acid excretion (DCA-3G)
   ATP [cytosol] + H2O [cytosol] + Deoxycholic acid-3glucuronide, CDA-3G [cytosol] => ADP [cytosol] + H+ [cytosol] + Pi [cytosol] + Deoxycholic acid-3glucuronide, CDA-3G [extracellular]
   Genes: ABCC2 or ABCB11 or ABCC3 or ABCG2
   Evidence: PMID 10529008, 25210150

3641. Glucuronidated Compound Transport (DCA-3G)
   Deoxycholic acid-3glucuronide, CDA-3G [cytosol] <=> Deoxycholic acid-3glucuronide, CDA-3G [endoplasmic reticulum]

3642. Glucuronidated bile acid excretion (HCA-24G)
   ATP [cytosol] + H2O [cytosol] + Hyocholic acid-24glucuronide, HCA-24G [cytosol] => ADP [cytosol] + H+ [cytosol] + Pi [cytosol] + Hyocholic acid-24glucuronide, HCA-24G [extracellular]
   Genes: ABCC2 or ABCB11 or ABCC3 or ABCG2
   Evidence: PMID 10529008, 25210150

3643. Glucuronidated Compound Transport (HCA-24G)
   Hyocholic acid-24glucuronide, HCA-24G [cytosol] <=> Hyocholic acid-24glucuronide, HCA-24G [endoplasmic reticulum]

3644. Glucuronidated bile acid excretion (HCA-6G)
   ATP [cytosol] + H2O [cytosol] + Hyocholic acid-6glucuronide, HCA-6G [cytosol] => ADP [cytosol] + H+ [cytosol] + Pi [cytosol] + Hyocholic acid-6glucuronide, HCA-6G [extracellular]
   Genes: ABCC2 or ABCB11 or ABCC3 or ABCG2
   Evidence: PMID 10529008, 25210150

3645. Glucuronidated Compound Transport (HCA-6G)
   Hyocholic acid-6glucuronide, HCA-6G [cytosol] <=> Hyocholic acid-6glucuronide, HCA-6G [endoplasmic reticulum]

3646. Glucuronidated bile acid excretion (HDCA-24G)
   ATP [cytosol] + H2O [cytosol] + Hyodeoxycholic acid-24glucuronide, HDCA-24G [cytosol] => ADP [cytosol] + H+ [cytosol] + Pi [cytosol] + Hyodeoxycholic acid-24glucuronide, HDCA-24G [extracellular]
   Genes: ABCC2 or ABCB11 or ABCC3 or ABCG2
   Evidence: PMID 10529008, 25210150

3647. Glucuronidated Compound Transport (HDCA-24G)
   Hyodeoxycholic acid-24glucuronide, HDCA-24G [cytosol] <=> Hyodeoxycholic acid-24glucuronide, HDCA-24G [endoplasmic reticulum]

3648. Glucuronidated bile acid excretion (HDCA-6G)
   ATP [cytosol] + H2O [cytosol] + Hyodeoxycholic acid-6glucuronide, HDCA-6G [cytosol] => ADP [cytosol] + H+ [cytosol] + Pi [cytosol] + Hyodeoxycholic acid-6glucuronide, HDCA-6G [extracellular]
   Genes: ABCC2 or ABCB11 or ABCC3 or ABCG2
   Evidence: PMID 10529008, 25210150

3649. Glucuronidated Compound Transport (HDCA-6G)
   Hyodeoxycholic acid-6glucuronide, HDCA-6G [cytosol] <=> Hyodeoxycholic acid-6glucuronide, HDCA-6G [endoplasmic reticulum]

3650. Glucuronidated bile acid excretion (LCA-24G)
   ATP [cytosol] + H2O [cytosol] + Lithocholic acid-24glucuronide, CDCA-24G [cytosol] => ADP [cytosol] + H+ [cytosol] + Pi [cytosol] + Lithocholic acid-24glucuronide, CDCA-24G [extracellular]
   Genes: ABCC2 or ABCB11 or ABCC3 or ABCG2
   Evidence: PMID 10529008, 25210150

3651. Glucuronidated Compound Transport (LCA-24G)
   Lithocholic acid-24glucuronide, CDCA-24G [cytosol] <=> Lithocholic acid-24glucuronide, CDCA-24G [endoplasmic reticulum]

3652. Glucuronidated bile acid excretion (LCA-3G)
   ATP [cytosol] + H2O [cytosol] + Lithocholic acid-3glucuronide, CDCA-3G [cytosol] => ADP [cytosol] + H+ [cytosol] + Pi [cytosol] + Lithocholic acid-3glucuronide, CDCA-3G [extracellular]
   Genes: ABCC2 or ABCB11 or ABCC3 or ABCG2
   Evidence: PMID 10529008, 25210150

3653. Glucuronidated Compound Transport (LCA-3G)
   Lithocholic acid-3glucuronide, CDCA-3G [cytosol] <=> Lithocholic acid-3glucuronide, CDCA-3G [endoplasmic reticulum]

3654. Bile salt transport (hyodeoxycholic acid)
   hyodeoxycholate [cytosol] <=> hyodeoxycholate [endoplasmic reticulum]
   Evidence: PMID 15975683

3655. 1A25HVITD2tm
   1-alpha,25-dihydroxyvitamin D2 [mitochondria] <=> 1-alpha,25-dihydroxyvitamin D2 [cytosol]

3656. 1A25HVITD2t
   1-alpha,25-dihydroxyvitamin D2 [cytosol] <=> 1-alpha,25-dihydroxyvitamin D2 [extracellular]

3657. GLACtm
   D-glucurono-6,3-lactone [cytosol] <=> D-glucurono-6,3-lactone [mitochondria]

3658. PIt2mi
   H+ [inner mitochondria] + Pi [inner mitochondria] => H+ [mitochondria] + Pi [mitochondria]
   Genes: SLC25A3

3659. Htmi
   H+ [inner mitochondria] => H+ [mitochondria]
   Genes: SLC25A14 or UCP1 or SLC25A27 or UCP3 or UCP2

3660. transport of dAMP (cytosol to nucleus)
   dAMP [cytosol] <=> dAMP [nucleus]

3661. transport of RNA (cytosol to nucleus)
   RNA [nucleus] => RNA [cytosol]
   Genes: NUP160 and TPR and NDC1 and NUP133 and NUP37 and SEH1L and NUP50 and NUP188 and RAE1 and NUP93 and NUP88 and NUP98 and NUP107 and NUP155 and GLE1 and NUP43 and NUP153 and NUP85 and NUP214 and NUP210 and NUP42 and NUP54 and NUP58 and RANBP2 and AHCTF1 and NUP205 and SEC13 and DDX19B and NUP35 and POM121 and NUP62
   Evidence: PMID 25836925

3662. MAR20113
   MAM00185c [cytosol] <=> MAM00185m [mitochondria]

3663. MAR20115
   AMP [cytosol] <=> AMP [peroxisome]
   Genes: SLC25A17
   Evidence: PMID 22185573

3664. MAR20116
   ADP [cytosol] <=> ADP [peroxisome]
   Genes: SLC25A17
   Evidence: PMID 22185573

3665. MAR20118
   CoA [peroxisome] + FMN [cytosol] <=> CoA [cytosol] + FMN [peroxisome]
   Genes: SLC25A17
   Evidence: PMID 22185573

3666. MAR20119
   FAD [peroxisome] + FMN [cytosol] <=> FAD [cytosol] + FMN [peroxisome]
   Genes: SLC25A17
   Evidence: PMID 22185573

3667. MAR20120
   FMN [cytosol] + NAD+ [peroxisome] <=> FMN [peroxisome] + NAD+ [cytosol]
   Genes: SLC25A17
   Evidence: PMID 22185573

3668. MAR20121
   AMP [peroxisome] + FMN [cytosol] <=> AMP [cytosol] + FMN [peroxisome]
   Genes: SLC25A17
   Evidence: PMID 22185573

3669. MAR20122
   ADP [peroxisome] + FMN [cytosol] <=> ADP [cytosol] + FMN [peroxisome]
   Genes: SLC25A17
   Evidence: PMID 22185573

3670. MAR20123
   CoA [peroxisome] + FAD [cytosol] <=> CoA [cytosol] + FAD [peroxisome]
   Genes: SLC25A17
   Evidence: PMID 22185573

3671. MAR20124
   FAD [cytosol] + NAD+ [peroxisome] <=> FAD [peroxisome] + NAD+ [cytosol]
   Genes: SLC25A17
   Evidence: PMID 22185573

3672. MAR20125
   AMP [peroxisome] + FAD [cytosol] <=> AMP [cytosol] + FAD [peroxisome]
   Genes: SLC25A17
   Evidence: PMID 22185573

3673. MAR20126
   ADP [peroxisome] + FAD [cytosol] <=> ADP [cytosol] + FAD [peroxisome]
   Genes: SLC25A17
   Evidence: PMID 22185573

3674. MAR20127
   CoA [peroxisome] + NAD+ [cytosol] <=> CoA [cytosol] + NAD+ [peroxisome]
   Genes: SLC25A17
   Evidence: PMID 22185573

3675. MAR20128
   AMP [peroxisome] + NAD+ [cytosol] <=> AMP [cytosol] + NAD+ [peroxisome]
   Genes: SLC25A17
   Evidence: PMID 22185573

3676. MAR20129
   ADP [peroxisome] + NAD+ [cytosol] <=> ADP [cytosol] + NAD+ [peroxisome]
   Genes: SLC25A17
   Evidence: PMID 22185573

3677. MAR20130
   AMP [cytosol] + CoA [peroxisome] <=> AMP [peroxisome] + CoA [cytosol]
   Genes: SLC25A17
   Evidence: PMID 22185573

3678. MAR20131
   ADP [cytosol] + CoA [peroxisome] <=> ADP [peroxisome] + CoA [cytosol]
   Genes: SLC25A17
   Evidence: PMID 22185573

3679. MAR20165
   GTP [cytosol] <=> GTP [mitochondria]
   Genes: SLC25A36 or SLC25A33
   Evidence: PMID 25320081

3680. Transport (ATP-Dependent) into Extracellular Space
   (2R)-pristanic acid [cytosol] + ATP [cytosol] + H2O [cytosol] => (2R)-pristanic acid [extracellular] + ADP [cytosol] + H+ [cytosol] + Pi [cytosol]
   Evidence: PMID 9831619, 5555776, 23104810

3681. Export of 5'-deoxyadenosine from mitochondria
   5-deoxyadenosine [mitochondria] <=> 5-deoxyadenosine [cytosol]
   Evidence: PMID 34126623

3682. transport of 5-deoxyadenosine (cytosol to extracellular)
   5-deoxyadenosine [cytosol] <=> 5-deoxyadenosine [extracellular]

3683. Transport of 1,2-D-glucosyl-5-D-(galactosyloxy)-L-lysine-procollagen (Cytosol to Extracellular)
   1,2-D-glucosyl-5-D-(galactosyloxy)-L-lysine-procollagen [cytosol] => 1,2-D-glucosyl-5-D-(galactosyloxy)-L-lysine-procollagen [extracellular]
   Evidence: PMID 7982970, 20470363
   Note: Stands in for secretory-pathway export of procollagen; the lysine modifications (MAR06983-MAR06985) occur in the ER lumen, see #335.

3684. (S)-dihydroorotate transport, cytosol to extracellular
   (S)-dihydroorotate [cytosol] <=> (S)-dihydroorotate [extracellular]
   Evidence: PMID 30643150

3685. transport of cholesterol (cytosol to extracellular)
   cholesterol [cytosol] <=> cholesterol [extracellular]
   Genes: NPC1L1

3686. Biotin Reversible Transport via Proton Symport, Mitochondria, EC 3.5.1.12
   biotin [cytosol] + H+ [cytosol] <=> biotin [mitochondria] + H+ [mitochondria]
   Genes: SLC16A1
   Evidence: PMID 12949353, 15121743, 16011464

3687. Biotin Uptake (Antiport)
   biotin [extracellular] + H+ [cytosol] => biotin [cytosol] + H+ [extracellular]
   Evidence: PMID 14770311, 15623830

3688. Release of Biotin Across the Basolatral Membrane
   biotin [cytosol] => biotin [extracellular]
   Evidence: PMID 1953660, 21749321
   Note: https://doi.org/10.1258/000456306775141713 chapter 16, page 339-340

3689. transport of biotin (cytosol to extracellular)
   biotin [extracellular] + H+ [extracellular] => biotin [cytosol] + H+ [cytosol]
   Genes: SLC16A1

3690. transport of biotin (cytosol to nucleus)
   biotin [cytosol] <=> biotin [nucleus]

3691. Biotin Transport via Sodium Symport
   biotin [extracellular] + 2 Na+ [extracellular] => biotin [cytosol] + 2 Na+ [cytosol]
   Genes: SLC5A6
   Evidence: PMID 10329687, 10334869, 12646417, 15561972, 9516450

3692. transport of Ca2+ (cytosol to extracellular), PMCA, EC 7.2.2.10
   ATP [cytosol] + Ca2+ [cytosol] + H2O [cytosol] => ADP [cytosol] + Ca2+ [extracellular] + H+ [cytosol] + Pi [cytosol]
   Genes: ATP2B4 or ATP2B3 or ATP2B1 or ATP2B2
   Evidence: PMID 691040, 8396145

3693. Na+/Ca2+-NH4+ Antiport
   Ca2+ [extracellular] + 4 Na+ [cytosol] + NH4+ [extracellular] <=> Ca2+ [cytosol] + 4 Na+ [extracellular] + NH4+ [cytosol]
   Genes: SLC24A1 or SLC24A2
   Evidence: PMID 10484410, 10662833, 11294880, 12379639, 14770312, 9478004

3694. transport of Ca2+ and Na+ (cytosol to extracellular)
   Ca2+ [cytosol] + 3 Na+ [extracellular] => Ca2+ [extracellular] + 3 Na+ [cytosol]
   Genes: SLC8A3 or SLC8A2 or SLC8A1

3695. Transport of Homocarnosine
   Ca2+ [cytosol] + H+ [extracellular] + homocarnosine [cytosol] <=> Ca2+ [extracellular] + H+ [cytosol] + homocarnosine [extracellular]
   Evidence: PMID 24514908

3696. Calcium (Ca+2) Transport via Ion Channels (Extracellular to Cytosol)
   Ca2+ [extracellular] <=> Ca2+ [cytosol]
   Genes: CACNA1G or CACNA1S or CACNA1I or CACNA1F or TRPV5 or CACNA1A or CACNA1B or CACNA1C or CACNA1D or ORAI2 or TRPV6 or ORAI3 or CACNA1H or CACNA1E or ORAI1
   Evidence: PMID 21749716, 21746798, 16921383, 17442569, 11097838, 19261737, 29258289